Cardiolipin Biosynthesis CL(20:0/22:1(13Z)/22:1(13Z)/22:1(13Z)) (SMP0082197, PW083213)

Organism: Arabidopsis thaliana
Category: Metabolite Pathway / Metabolic

Description:
Cardiolipin (CL) is an important component of the inner mitochondrial membrane, and it is essential for the optimal function of numerous enzymes that are involved in mitochondrial energy metabolism (Wikipedia). Cardiolipin biosynthesis occurs mainly in the mitochondria. All membrane-localized enzymes are coloured dark green in the image. First, dihydroxyacetone phosphate (or glycerone phosphate) from glycolysis is used by the chloroplastic enzyme glycerol-3-phosphate dehydrogenase [NAD(+)] to synthesize sn-glycerol 3-phosphate. Second, the mitochondrial enzyme glycerol-3-phosphate acyltransferase esterifies an acyl-group to the sn-1 position of sn-glycerol 3-phosphate to form 1-acyl-sn-glycerol 3-phosphate (lysophosphatidic acid or LPA). Third, the enzyme 1-acyl-sn-glycerol-3-phosphate acyltransferase converts LPA into phosphatidic acid (PA or 1,2-diacyl-sn-glycerol 3-phosphate) by esterifying an acyl-group to the sn-2 position of the glycerol backbone. PA is then transferred to the inner mitochondrial membrane to continue cardiolipin synthesis. Fourth, magnesium-dependent phosphatidate cytidylyltransferase catalyzes the conversion of PA into CDP-diacylglycerol. Fifth, CDP-diacylglycerol--glycerol-3-phosphate 3-phosphatidyltransferase synthesizes phosphatidylglycerophosphate (PGP). Sixth, phosphatidylglycerophosphatase and protein-tyrosine phosphatase dephosphorylates PGP to form phosphatidylglycerol (PG). Last, cardiolipin synthase catalyzes the synthesis of cardiolipin by transferring a phosphatidyl group from a second CDP-diacylglycerol to PG. It requires a divalent metal cation cofactor.

Reactions and transport:
1. NADH + Dihydroxyacetone phosphate + Hydrogen Ion => NAD + Glycerol 3-phosphate; catalyst: Glycerol-3-phosphate dehydrogenase [NAD(+)], chloroplastic (DHAPRD)
2. Eicosanoyl-CoA + Glycerol 3-phosphate => Coenzyme A + LPA(20:0/0:0); catalyst: glycerol-3-phosphate acyltransferase 1 (GPAT1)
3. LPA(20:0/0:0) + Erucoyl-CoA => Coenzyme A + PA(20:0/22:1(13Z)); catalyst: 1-acyl-sn-glycerol-3-phosphate acyltransferase 3 (LPAT3)
4. Transport: PA(20:0/22:1(13Z)) [Mitochondrial Outer Membrane] => PA(20:0/22:1(13Z)) [Mitochondrial Inner Membrane]
5. Cytidine triphosphate + PA(20:0/22:1(13Z)) => CDP-DG(20:0/22:1(13Z)) + Pyrophosphate; catalyst: Phosphatidate cytidylyltransferase 1 (CDS1); EC 2.7.7.41
6. CDP-DG(20:0/22:1(13Z)) + Glycerol 3-phosphate => Cytidine monophosphate + PGP(20:0/22:1(13Z)); catalyst: CDP-diacylglycerol--glycerol-3-phosphate 3-phosphatidyltransferase 1, chloroplastic (PGP1); EC 2.7.8.5
7. Water + PGP(20:0/22:1(13Z)) => Phosphate + PG(20:0/22:1(13Z)); catalyst: Putative dual specificity protein phosphatase DSP8 (AT2G35680)
8. CDP-DG(22:1(13Z)/22:1(13Z)) + PG(20:0/22:1(13Z)) => CL(20:0/22:1(13Z)/22:1(13Z)/22:1(13Z)) + Cytidine monophosphate; catalyst: Cardiolipin synthase (CMP-forming), mitochondrial (CLS)

Linked pathways:
Glycolysis via Dihydroxyacetone phosphate

Proteins:
Cardiolipin synthase (CMP-forming), mitochondrial (CLS, Q93YW7); Phosphatidate cytidylyltransferase 1 (CDS1, O04928); 1-acyl-sn-glycerol-3-phosphate acyltransferase 3 (LPAT3, Q9SYC8); Putative dual specificity protein phosphatase DSP8 (AT2G35680, Q9ZQP1); glycerol-3-phosphate acyltransferase 1 (GPAT1, Q9SHJ5); CDP-diacylglycerol--glycerol-3-phosphate 3-phosphatidyltransferase 1, chloroplastic (PGP1, O80952); Glycerol-3-phosphate dehydrogenase [NAD(+)] 1, chloroplastic (DHAPRD, Q9SCX9)

Metabolites:
CDP-DG(20:0/22:1(13Z)); CDP-DG(22:1(13Z)/22:1(13Z)); CL(20:0/22:1(13Z)/22:1(13Z)/22:1(13Z)); Coenzyme A; Cytidine monophosphate; Cytidine triphosphate; Dihydroxyacetone phosphate; Eicosanoyl-CoA; Erucoyl-CoA; Glycerol 3-phosphate; Hydrogen Ion; LPA(20:0/0:0); NAD; NADH; PA(20:0/22:1(13Z)); PG(20:0/22:1(13Z)); PGP(20:0/22:1(13Z)); Phosphate; Pyrophosphate; Water

References:
PMID 22409430, PMID 22303259, PMID 9628582, PMID 27862469, PMID 14593172, PMID 12897259, PMID 11130712, PMID 14993207, PMID 9085581, PMID 12068104, PMID 10617197